C_ramosum (behzadk/ParaGEM), a genome-scale metabolic model of an organism or community that the file does not name: subsystems with one or two reactions
The model file names no subsystems; reactions are grouped by the subsystem or pathway that their identifiers have in BiGG, VMH, KEGG or MetaCyc, so a group may be only a fragment of its pathway.

- DAMP + DATP <-> 2 DADP in the cytosol. Adenylate kinase (d form), encoded by EDS18504_1.
Subsystem: Nucleotides

- 5-amino-1-(5-phospho-D-ribosyl)imidazole + 2 H+ -> 4-Amino-5-hydroxymethyl-2-methylpyrimidine + Glycolaldehyde + Phosphate in the cytosol. 4 amino 5 hydroxymethyl 2 methylpyrimidine synthetase, encoded by EDS19919_1.
Subsystem: Thiamine metabolism

- 5-amino-1-(5-phospho-D-ribosyl)imidazole + H2O -> 4-Amino-5-hydroxymethyl-2-methylpyrimidine + Glycolaldehyde + 0.5 O2 + Phosphate in the cytosol. 4 amino 5 hydroxymethyl 2 methylpyrimidine synthetase, no gene assigned.
- Dethiobiotin + 2 Sulfur -> Biotin + H+ + Hydrogen sulfide in the cytosol. Biotin synthase (EC 2.8.1.6), encoded by EDS17093_1.
Subsystem: Coenzymes and prosthetic groups

- 5-amino-1-(5-phospho-D-ribosyl)imidazole + CO2 <-> 5-amino-1-(5-phospho-D-ribosyl)imidazole-4-carboxylate + H+ in the cytosol. Phosphoribosylaminoimidazole carboxylase (EC 4.1.1.21), encoded by EDS18374_1.
Subsystem: IMP Biosynthesis

- NAD+ + Dihydrolipoamide -> H+ + NADH + Lipoamide in the cytosol. Pyruvate dehydrogenase (dihydrolipoamide dehydrogenase) reversible (EC 1.8.1.4), encoded by EDS18673_1.
- 2-Oxoglutarate + H+ + Lipoamide <-> CO2 + S Succinyldihydrolipoamide in the cytosol. Oxoglutarate dehydrogenase (lipoamide) (EC 1.2.4.2), no gene assigned.
Subsystem: TCA cycle

- D-Glyceraldehyde + H+ + NADPH -> Glycerol + NADP+ in the cytosol. Alcohol dehydrogenase  glycerol  NADP (EC 1.1.1.72), encoded by EDS17968_1 or EDS18328_1.
Subsystem: Glycerolipid metabolism

- Chorismate + Ammonium -> Anthranilate + H+ + H2O + Pyruvate in the cytosol. Anthranilate synthase 2 (EC 4.1.3.27), encoded by EDS19230_1 and EDS19231_1.
Subsystem: Phenylalanine, tyrosine and tryptophan biosynthesis

- Beta-Alanine + Pyruvate <-> L-Alanine + Malonate semialdehyde in the cytosol. B alanine pyruvate aminotransferase (EC 2.6.1.18), no gene assigned.
Subsystem: beta-Alanine metabolism

- NAD+ + R R 2 3 Butanediol <-> H+ + NADH + R Acetoin in the cytosol. R R  butanediol dehydrogenase (EC 1.1.1.4), encoded by EDS17921_1.
- CO2 + H2O <-> H+ + Bicarbonate in the cytosol. HCO3 equilibration reaction (EC 4.2.1.1), encoded by EDS18550_1 (can also be spontaneous).
Subsystem: Butanoate metabolism

- Phosphate + Cellobiose <-> D-Glucose 1-phosphate + D-Glucose in the cytosol. Cellobiose phosphorylase (EC 2.4.1.20), no gene assigned.
Subsystem: Cellulose Metabolism

- Dihydroneopterin -> Glycolaldehyde + 2 Amino 4 hydroxy 6 hydroxymethyl 7 8 dihydropteridine in the cytosol. Dihydroneopterin aldolase, no gene assigned.
Subsystem: Folate biosynthesis

- 2-Oxoglutarate + D-Lysine <-> D-Glutamate + 6-Amino-2-oxohexanoate in the cytosol. D Lysine2 oxoglutarate aminotransferase, no gene assigned.
- Pyruvate + D-Lysine <-> D-Alanine + 6-Amino-2-oxohexanoate in the cytosol. D Lysinepyruvate aminotransferase, no gene assigned.
Subsystem: Lysine metabolism

- Farnesyl diphosphate + 7 Isopentenyl diphosphate -> 7 Diphosphate + All trans Decaprenyl diphosphate in the cytosol. Decaprenyl synthase (EC 2.5.1.91), encoded by EDS17655_1.
- Isopentenyl diphosphate + All trans Decaprenyl diphosphate -> Diphosphate + Undecaprenyl diphosphate in the cytosol. Undecaprenyl-diphosphate synthase, encoded by EDS17655_1 or EDS17656_1.
Subsystem: Polyprenyl Metabolism

- ATP + CoA + Tetradecanoate (n-C14:0) -> AMP + Diphosphate + Tetradecanoyl-CoA (n-C14:0CoA) in the cytosol. Fatty acid  CoA ligase  tetradecanoate, no gene assigned.
- ATP + CoA + Octadecanoate (n-C18:0) -> AMP + Diphosphate + Stearyl CoA n C180CoA in the cytosol. Fatty acid  CoA ligase  octadecanoate (EC 6.2.1.3), no gene assigned.
Subsystem: Fatty Acid Degradation

- ATP + 9 CoA + 7 FAD + 8 H2O + 8 NAD+ + Octadecenoate (n-C18:1) -> 9 Acetyl-CoA + AMP + 7 FADH2 + 8 H+ + 8 NADH + Diphosphate in the cytosol. FAO10, no gene assigned.
Subsystem: Fatty Acid Metabolism

- D-Fructose 1-phosphate <-> Dihydroxyacetone phosphate + D-Glyceraldehyde in the cytosol. D Fructose 1 phosphate D glyceraldehyde 3 phosphate lyase (EC 4.1.2.13), encoded by EDS19448_1.
- NAD+ + D-Sorbitol -> D-Fructose + H+ + NADH in the cytosol. D sorbitol dehydrogenase  D fructose producing (EC 1.1.1.15), encoded by EDS17921_1.
Subsystem: Fructose and mannose metabolism

- CTP + Glycerol 3-phosphate + H+ -> Diphosphate + CDPglycerol in the cytosol. Glycerol-3-phosphate cytidylyltransferase (EC 2.7.7.39), encoded by EDS17518_1 or EDS20187_1.
Subsystem: Teichoic acid biosynthesis

- 3 H2O + Beta-1,3/1,4-glucan (Barley, n=4, Glc beta1->3,4 Glc) -> 4 D-Glucose in the cytosol. Glucan hydrolysis by beta-1,4- and beta-1,3 glucosidase, encoded by EDS18688_1 or EDS19468_1.
- 5 H2O + Beta-1,3/1,4-glucan (Barley, n=6, Glc beta1->3,4 Glc) -> 6 D-Glucose in the cytosol. Glucan hydrolysis by beta-1,4- and beta-1,3 glucosidase, encoded by EDS18688_1 or EDS19468_1.
Subsystem: Glucan Metabolism

- ATP + (R)-Glycerate -> 3-Phospho-D-glycerate + ADP + H+ in the cytosol. Glycerate kinase (EC 2.7.1.31), encoded by EDS17348_1.
Subsystem: Glyoxylate Metabolism

- (R)-S-Lactoylglutathione <-> Reduced glutathione + Methylglyoxal in the cytosol. Glyoxalase I; Ni-dependent (EC 4.4.1.5), encoded by EDS19283_1.
Subsystem: Calvin cycle/Pentose phosphate pathway

- 2 H+ + NADH + Hydroxylamine -> H2O + NAD+ + Ammonium in the cytosol. Hydroxylamine reductase (EC 1.7.99.1), encoded by EDS17065_1.
- Nitrate + Reduced thioredoxin -> H2O + Nitrite + Oxidized thioredoxin in the cytosol. NTRARz, encoded by EDS19976_1.
Subsystem: Nitrite metabolism

- Hexadecanoate (n-C16:0) [extracellular space] -> Hexadecanoate (n-C16:0) [periplasm]. Hexadecanoate transport via facilitated irreversible diffusion (extracellular to periplasm), no gene assigned.
- 4-Hydroxyphenylacetate [extracellular space] <-> 4-Hydroxyphenylacetate [periplasm]. 4-hydroxyphenylacetate transport via diffusion (extracellular to periplasm), encoded by EDS19512_1.
Subsystem: Transport, Outer Membrane

- L-Homoserine + NAD+ <-> L-Aspartate 4-semialdehyde + H+ + NADH in the cytosol. HSDx (EC 1.1.1.3), encoded by EDS18680_1.
- L-Threonine -> Acetaldehyde + Glycine in the cytosol. Threonine aldolase (EC 4.1.2.5), encoded by EDS18521_1.
Subsystem: Glycine, serine, alanine, and threonine metabolism

- Isocitrate + NAD+ <-> 2-Oxoglutarate + CO2 + NADH in the cytosol. Isocitrate dehydrogenase (NAD) (EC 1.1.1.41), encoded by EDS18184_1.
Subsystem: Citrate cycle (TCA cycle)

- Myo-Inositol + NAD+ -> H+ + NADH + 2-Inosose in the cytosol. Inositol 2-dehydrogenase (EC 1.1.1.18), encoded by EDS18036_1.
- ATP + Phosphate + Pyruvate -> AMP + H+ + Phosphoenolpyruvate + Diphosphate in the cytosol. Pyruvate,phosphate dikinase. (EC 2.7.9.1), encoded by EDS17461_1.
Subsystem: Central Metabolism

- H2O + Laminaribiose -> 2 D-Glucose in the cytosol. Laminaribiase, encoded by EDS19468_1.
- 14 H2O + Laminarin (n=30 repeat units, beta -1,3 glc) -> 15 Laminaribiose in the extracellular space. Laminarinase (extracellular), encoded by EDS18688_1.
Subsystem: Laminarine Metabolism

- NAD+ + D-Mannitol -> D-Fructose + H+ + NADH in the cytosol. Mannitol dehydrogenase (fructose) (EC 1.1.1.67), encoded by EDS17921_1.
- NAD+ + D-Mannitol <-> H+ + D-Mannose + NADH in the cytosol. Mannitol dehydrogenase (EC 1.1.1.255), encoded by EDS17921_1.
Subsystem: Mannitol Metabolism

- NADP+ + 2 Mycothiol (reduced) <-> H+ + NADPH + Mycothiol (oxidized - dimer) in the cytosol. MYCTR, no gene assigned.
- Oxidized glutathione + 2 Mycothiol (reduced) <-> 2 Reduced glutathione + Mycothiol (oxidized - dimer) in the cytosol. MYCTR2, no gene assigned.
Subsystem: Redox Metabolism

- ATP + Deamino-NAD+ + L-Glutamine + H2O -> AMP + L-Glutamate + H+ + NAD+ + Diphosphate in the cytosol. Nicotinate-mononucleotide adenylyltransferase (EC 6.3.5.1), encoded by EDS17532_1 or EDS18949_1.
- Phosphate + N Ribosylnicotinamide C11H15N2O5 <-> H+ + Nicotinamide + Alpha-D-Ribose 1-phosphate in the cytosol. Purine nucleoside phosphorylase (EC 2.4.2.1), encoded by EDS18114_1.
Subsystem: NAD Metabolism

- H+ + Nicotinate + 5-Phospho-alpha-D-ribose 1-diphosphate -> Nicotinate D-ribonucleotide + Diphosphate in the cytosol. NAPRTase (EC 2.4.2.11), encoded by EDS19420_1.
Subsystem: Nicotinate and nicotinamide metabolism

- 2 H+ + 2 Nitric oxide + 2 Rubredoxin reduced -> H2O + Nitrous oxide + 2 Rubredoxin oxidized in the cytosol. Nitric oxide reductase (rubredoxin), encoded by EDS17867_1 and EDS19954_1.
Subsystem: Nitrogen metabolism

- ATP + H2O -> ADP + H+ + Phosphate in the cytosol. Nucleoside-triphosphatase (ATP) (EC 3.6.4.9), encoded by EDS17776_1 or EDS18549_1 or EDS19478_1.
- ATP + H2O -> ADP + H+ + Phosphate in the cytosol. ATP maintenance requirement (EC 3.6.1.15, 3.6.1.3, 3.6.1.5), spontaneous (no gene).
Subsystem: Biomass and maintenance functions

- 5 H+ + Nitrite + 2 Ferredoxin (reduced form 4:2) -> H2O + 2 Ferredoxin (oxidized form 4:2) + Hydroxylamine in the cytosol. Nitrite Reductase (hydroxylamine forming), no gene assigned.
Subsystem: Nitrate Reduction Pathway

- H2O + Diphosphate -> H+ + 2 Phosphate in the cytosol. Inorganic diphosphatase (EC 3.6.1.1), encoded by EDS18254_1 or EDS18572_1.
Subsystem: Anaplerotic Reactions

- ATP + Diphosphate -> ADP + Inorganic triphosphate in the cytosol. Polyphosphate kinase, encoded by EDS17072_1.
Subsystem: Respiration

- D-4'-Phosphopantothenate + CTP + L-Cysteine -> N-((R)-4-Phosphopantothenoyl)-L-cysteine + CDP + H+ + Phosphate in the cytosol. Phosphopantothenate-cysteine ligase (EC 6.3.2.5), encoded by EDS18477_1.
Subsystem: Vitamins and Cofactor Biosynthesis

- 399 H2O + Pullulan (n=1200 repeat units, alpha-1,4 and alph-1,6 bounds) -> 400 Maltotriose in the extracellular space. Pullulane hydrolysis by alpha-1,6 pullulanase and ?, encoded by EDS19099_1.
Subsystem: Starch metabolism

- 2 Hydrogen peroxide + Pyridoxamine -> 2 H2O + Ammonium + 0.5 O2 + Pyridoxal in the cytosol. Pyridoxal oxidase (EC 1.4.3.5), no gene assigned.
Subsystem: Pyridoxine Metabolism

- H2O + Raffinose -> D-Fructose + Melibiose in the cytosol. Raffinose hydrolyzing enzyme (EC 3.2.1.26), encoded by EDS19052_1 or EDS20192_1.
Subsystem: Raffinose Metabolism

- H2O + Raffinose -> D-Fructose + Melibiose in the periplasm. Raffinose hydrolase (EC 3.2.1.26), encoded by EDS20192_1.
Subsystem: Alternate Carbon source

- H+ [extracellular space] + D-Sorbitol [extracellular space] -> H+ [cytosol] + D-Sorbitol [cytosol]. D sorbitol transport in via proton symport, no gene assigned.
Subsystem: Secondary transporters

- 3 Menaquinol 8 [cytosol] + 2 H+ [periplasm] + Sulfite [periplasm] -> 3 Menaquinone 8 [cytosol] + 3 H2O [periplasm] + Hydrogen sulfide [periplasm]. Sulfite reductase (menaquinol) periplasmic, no gene assigned.
- 2 Reduced glutathione + Thiosulfate <-> Oxidized glutathione + Hydrogen sulfide + Sulfite in the cytosol. Thiosulfate Reductase (EC 2.8.1.3), no gene assigned.
Subsystem: Sulfur metabolism

- DTDP-L-rhamnose + NADP+ <-> DTDP-4-dehydro-6-deoxy-L-mannose + H+ + NADPH in the cytosol. DTDP-4-dehydrorhamnose reductase (EC 1.1.1.133), encoded by EDS19696_1.
Subsystem: Lipopolysaccharide biosynthesis

- Hydrogen peroxide + Reduced thioredoxin -> 2 H2O + Oxidized thioredoxin in the cytosol. Hydrogen peroxide reductase (thioredoxin) (EC 1.11.1.16), encoded by (EDS18674_1 and EDS18916_1) or (EDS18916_1 and EDS18997_1) or (EDS18997_1 and EDS19976_1).
Subsystem: Cofactor and Prosthetic Group Metabolism

- 2-Oxoglutarate + L-Tryptophan <-> L-Glutamate + Indolepyruvate in the cytosol. Tryptophan transaminase (EC 2.6.1.27), encoded by EDS17599_1 or EDS18652_1 or EDS19002_1.
Subsystem: Tryptophan metabolism

- H2O + UDP-N-acetyl-D-glucosamine -> N-Acetyl-D-mannosamine + H+ + UDP in the cytosol. UDP-N-acetyl-D-glucosamine 2-epimerase (Hydrolysis) (EC 5.1.3.7), encoded by EDS20133_1.
Subsystem: Aminosugar metabolism

- 2 H+ + H2O + Urea -> CO2 + 2 Ammonium in the cytosol. Urease (EC 3.5.1.5), no gene assigned.
Subsystem: UREA CYCLE